One subsystem of AGORA2 Pseudomonas aeruginosa 152504, a genome-scale metabolic model of Pseudomonas aeruginosa 152504, version 2.01: 19 reactions and 28 genes.
Reactions are grouped by the subsystem they have in other AGORA2 strains.

1. ATP phosphoribosyltransferase, EC 2.4.2.17
   ATP + 5-Phospho-alpha-D-ribose 1-diphosphate -> Diphosphate + 1-(5-Phosphoribosyl)-ATP  (cytoplasm)
   Genes: 983919.3.1472_2.peg or 983919.3.2582_1.peg

2. phosphoribosyl-ATP pyrophosphatase, EC 3.6.1.31
   H2O + 1-(5-Phosphoribosyl)-ATP -> H+ + Diphosphate + 1-(5-Phosphoribosyl)-AMP  (cytoplasm)
   Genes: 983919.3.4207_4.peg

3. phosphoribosyl-AMP cyclohydrolase, EC 3.5.4.19
   H2O + 1-(5-Phosphoribosyl)-AMP -> 1-(5-Phosphoribosyl)-5-[(5-phosphoribosylamino)methylideneamino]imidazole-4-carboxamide  (cytoplasm)
   Genes: 983919.3.4206_5.peg

4. 1-(5-phosphoribosyl)-5-[(5-phosphoribosylamino)methylideneamino)imidazole-4-carboxamide isomerase, EC 5.3.1.16
   1-(5-Phosphoribosyl)-5-[(5-phosphoribosylamino)methylideneamino]imidazole-4-carboxamide <-> 5-[(5-phospho-1-deoxyribulos-1-ylamino)methylideneamino]-1-(5-phosphoribosyl)imidazole-4-carboxamide  (cytoplasm)
   Genes: 983919.3.5559_6.peg

5. Imidazole-glycerol-3-phosphate synthase, EC 2.4.2.-
   L-glutamine + 5-[(5-phospho-1-deoxyribulos-1-ylamino)methylideneamino]-1-(5-phosphoribosyl)imidazole-4-carboxamide -> 5-Amino-1-(5-Phospho-D-ribosyl)imidazole-4-carboxamide + D-erythro-1-(Imidazol-4-yl)glycerol 3-phosphate + L-glutamate + H+  (cytoplasm)
   Genes: 983919.3.5557_7.peg

6. imidazoleglycerol-phosphate dehydratase, EC 4.2.1.19
   D-erythro-1-(Imidazol-4-yl)glycerol 3-phosphate -> H2O + 3-(Imidazol-4-yl)-2-oxopropyl phosphate  (cytoplasm)
   Genes: 983919.3.5556_8.peg

7. Histidinol-phosphate aminotransferase (EC 2.6.1.9)
   2-Oxoglutarate + L-Histidinol phosphate <-> L-glutamate + 3-(Imidazol-4-yl)-2-oxopropyl phosphate  (cytoplasm)
   Genes: 983919.3.2584_9.peg

8. Nforglu[c] amidohydrolase, EC 3.5.1.68
   H2O + N-Formyl-L-glutamate <-> Formate + L-glutamate  (cytoplasm)
   Genes: PA15_RS25060

9. histidinol-phosphatase, EC 3.1.3.15
   H2O + L-Histidinol phosphate -> L-Histidinol + phosphate  (cytoplasm)
   Genes: 983919.3.5127.peg

10. histidinol dehydrogenase, EC 1.1.1.23
   H2O + L-Histidinol + 2 NAD+ -> 3 H+ + L-histidine + 2 NADH  (cytoplasm)
   Genes: 983919.3.2583_15.peg

11. Histidase, EC 4.3.1.3
   L-histidine -> Ammonium + Urocanate  (cytoplasm)
   Genes: PA15_RS25070 or PA15_RS25095

12. Urocanase, EC 4.2.1.49
   H2O + Urocanate -> 4-Imidazolone-5-propanoate  (cytoplasm)
   Genes: PA15_RS25105

13. Imidazolonepropionase, EC 3.5.2.7
   4-Imidazolone-5-propanoate + H2O -> N-Formimidoyl-L-glutamate + H+  (cytoplasm)
   Genes: PA15_RS25065

14. formimidoylglutamase, EC 3.5.3.8
   N-Formimidoyl-L-glutamate + H2O + H+ -> Formamide + L-glutamate  (cytoplasm)
   Genes: PA15_RS04330

15. N-Formimino-L-glutamate iminohydrolase, EC 3.5.3.8
   N-Formimidoyl-L-glutamate + H2O + H+ <-> N-Formyl-L-glutamate + Ammonium  (cytoplasm)
   Genes: PA15_RS25135

16. L-histidinol:NAD+ oxidoreductase
   L-Histidinol + NAD+ <-> H+ + L-Histidinal + NADH  (cytoplasm)
   Genes: PA15_RS16970

17. L-histidinal:NAD+ oxidoreductase
   H2O + L-Histidinal + NAD+ -> 2 H+ + L-histidine + NADH  (cytoplasm)
   Genes: PA15_RS16970

18. Imidazole Acetaldeyde Dehydrogenase, EC 1.2.1.3
   H2O + imidazole-4-acetaldehyde + NAD+ -> 2 H+ + imidazol-4-ylacetate + NADH  (cytoplasm)
   Genes: PA15_RS01160 or PA15_RS09470 or PA15_RS08645 or PA15_RS18655 or PA15_RS20880 or PA15_RS15570 or PA15_RS28570

19. iad[c] amidohydrolase, EC 3.5.1.4
   H2O + Indole-3-acetamide -> indole-3-acetate + Ammonium  (cytoplasm)
   Genes: PA15_RS06455 or PA15_RS05360 or PA15_RS07480

Subsystem: Histidine metabolism